Arginine and Proline Metabolism in an organism that the file does not name
Subsystem of OptFlux repository model iCG238, a genome-scale metabolic model of an organism that the file does not name. It holds 13 reactions and 12 genes.

- N2-Acetyl-L-ornithine_C7H14N2O3 + 2-Oxoglutarate ⇌ N-Acetyl-L-glutamate 5-semialdehyde_C7H10NO4 + L-Glutamate_C5H8NO4 in the cytosol. acetylornithine transaminase (EC 2.6.1.11), encoded by (BLBBGE_315) or (BLBBGE_623).
- N-Acetyl-L-glutamate 5-semialdehyde_C7H10NO4 + Nicotinamide adenine dinucleotide phosphate_C21H25N7O17P3 + Phosphate_HO4P ⇌ N-Acetyl-L-glutamyl 5-phosphate_C7H9NO8P + H+_H + Nicotinamide adenine dinucleotide phosphate - reduced_C21H26N7O17P3 in the cytosol. N-acetyl-g-glutamyl-phosphate reductase (EC 1.2.1.38), encoded by BLBBGE_314.
- L-Arginine_C6H15N4O2 + H+_H → Agmatine_C5H16N4 + CO2_CO2 in the cytosol. arginine decarboxylase (EC 4.1.1.19), encoded by BLBBGE_060.
- Agmatine_C5H16N4 + H2O_H2O → Putrescine_C4H14N2 + Urea_CH4N2O in the cytosol. agmatinase (EC 3.5.3.11), encoded by BLBBGE_059.
- N-Acetyl-L-glutamate 5-semialdehyde_C7H10NO4 + H2O_H2O → Acetate_C2H3O2 + L-Glutamate 5-semialdehyde_C5H9NO3 in the cytosol. N-acetylornithine deacetylase, encoded by BLBBGE_320.
- L-Glutamate 5-semialdehyde_C5H9NO3 → 1-Pyrroline-5-carboxylate + H+_H + H2O_H2O in the cytosol. L-glutamate 5-semialdehyde dehydratase (spontaneous), no gene assigned.
- N2-Acetyl-L-ornithine_C7H14N2O3 + H2O_H2O → Acetate_C2H3O2 + Ornithine_C5H13N2O2 in the cytosol. acetylornithine deacetylase (EC 3.5.1.16), encoded by BLBBGE_320.
- Carbamoyl phosphate_CH2NO5P + Ornithine_C5H13N2O2 → L-Citrulline_C6H13N3O3 + H+_H + Phosphate_HO4P in the cytosol. ornithine carbamoyltransferase (EC 2.1.3.3), encoded by BLBBGE_318.
- L-Aspartate_C4H6NO4 + ATP_C10H12N5O13P3 + L-Citrulline_C6H13N3O3 → AMP_C10H12N5O7P + N(omega)-(L-Arginino)succinate_C10H17N4O6 + H+_H + Diphosphate_HO7P2 in the cytosol. argininosuccinate synthase (EC 6.3.4.5), encoded by BLBBGE_313.
- N(omega)-(L-Arginino)succinate_C10H17N4O6 → L-Arginine_C6H15N4O2 + Fumarate_C4H2O4 in the cytosol. argininosuccinate lyase (EC 4.3.2.1), encoded by BLBBGE_364.
- 2 ATP_C10H12N5O13P3 + L-Glutamine_C5H10N2O3 + H2O_H2O + Bicarbonate_CHO3 → 2 ADP_C10H12N5O10P2 + Carbamoyl phosphate_CH2NO5P + L-Glutamate_C5H8NO4 + 2 H+_H + Phosphate_HO4P in the cytosol. carbamoyl-phosphate synthase (glutamine-hydrolysing) (EC 6.3.5.5), encoded by BLBBGE_316 and BLBBGE_317.
- Acetyl-CoA_C23H34N7O17P3S + L-Glutamate_C5H8NO4 → N-Acetyl-L-glutamate_C7H9NO5 + Coenzyme A_C21H32N7O16P3S + H+_H in the cytosol. N-acetylglutamate synthase (EC 2.3.1.1), no gene assigned.
- N-Acetyl-L-glutamate_C7H9NO5 + ATP_C10H12N5O13P3 → N-Acetyl-L-glutamyl 5-phosphate_C7H9NO8P + ADP_C10H12N5O10P2 in the cytosol. acetylglutamate kinase (EC 2.7.2.8), encoded by BLBBGE_319.

Genes: BLBBGE_319, BLBBGE_320, BLBBGE_315, BLBBGE_623, BLBBGE_059, BLBBGE_314, BLBBGE_060, BLBBGE_364, BLBBGE_313, BLBBGE_316, BLBBGE_317, BLBBGE_318